One subsystem of E. coli iJR904 (bioasp/meneco-pp), a genome-scale metabolic model of an organism or community that the file does not name: 7 reactions.
The model file names no subsystems; reactions are grouped by the subsystem or pathway that their identifiers have in BiGG, VMH, KEGG or MetaCyc, so a group may be only a fragment of its pathway.

reaction | equation | compartment | EC | gene rule | PMID
Aminoacetone:oxygen oxidoreductase(deaminating)(flavin-containing) | Aminoacetone + H2O + O2 => Hydrogen peroxide + Methylglyoxal + Ammonium | cytosol | 1.4.3.21, 1.4.3.4, 1.4.3.6 | - | -
Aldose reductase (methylglyoxal) | H+ + Methylglyoxal + Nicotinamide adenine dinucleotide phosphate - reduced => Acetol cytosol + Nicotinamide adenine dinucleotide phosphate | cytosol | 1.1.1, 1.1.1.- | - | -
Glyoxalase III | H2O + Methylglyoxal => H+ + lac-D | cytosol | 4.2.1.130 | - | -
D-Lactaldehyde:NAD+ 1-oxidoreductase | H+ + Methylglyoxal + Nicotinamide adenine dinucleotide - reduced => lald-D + Nicotinamide adenine dinucleotide | cytosol | 1.1.1.78, 1.1.1.79 | - | -
Lacaldehyde reductase (R-propane-1,2-diol forming) | H+ + lald-D + Nicotinamide adenine dinucleotide - reduced <=> Nicotinamide adenine dinucleotide + (R)-Propane-1,2-diol | cytosol | 1.1.1.77 | - | -
Lactoylglutathione lyase | Reduced glutathione + Methylglyoxal => (R)-S-Lactoylglutathione | cytosol | 4.4.1.5 | - | -
Hydroxyacylglutathione hydrolase | H2O + (R)-S-Lactoylglutathione => Reduced glutathione + H+ + lac-D | cytosol | 3.1.2.6 | - | -

Subsystem: Methylglyoxal Metabolism